A KEGG organism pathway
Organism: Treponema pallidum subsp. pallidum DAL-1 (Prokaryotes > Bacteria > Spirochaetota > Treponema)
Derived from the reference map by orthology, which does not show that the pathway is active here.

## Reaction sequence 1
1. Acetyl-CoA <=> Acetyl phosphate. Acetyl-CoA + Orthophosphate <=> CoA + Acetyl phosphate (R00230, EC 2.3.1.8). Catalysed by phosphate acetyltransferase: pta (TPADAL_0094).
2. Acetyl phosphate <=> Acetate. ATP + Acetate <=> ADP + Acetyl phosphate (R00315, EC 2.7.2.1). Catalysed by acetate kinase: ackA (TPADAL_0476).

## Further reactions
* Acetyl-CoA => Pyruvate. 2 Reduced ferredoxin + Acetyl-CoA + CO2 + 2 H+ <=> 2 Oxidized ferredoxin + Pyruvate + CoA (R01196, EC 1.2.7.1). Catalysed by pyruvate-ferredoxin/flavodoxin oxidoreductase: TPADAL_0939.
* Acetyl-CoA => Pyruvate. Pyruvate + CoA + Oxidized flavodoxin <=> Acetyl-CoA + CO2 + Reduced flavodoxin (R10866, EC 1.2.8.1). Catalysed by pyruvate-ferredoxin/flavodoxin oxidoreductase: TPADAL_0939.
* Pyruvate => Phosphoenolpyruvate. ATP + Pyruvate + Orthophosphate <=> AMP + Phosphoenolpyruvate + Diphosphate (R00206, EC 2.7.9.1). Catalysed by pyruvate, orthophosphate dikinase: ppdK (TPADAL_0746).
* 10-Formyltetrahydrofolate => 5,10-Methenyltetrahydrofolate. 5,10-Methenyltetrahydrofolate + H2O <=> 10-Formyltetrahydrofolate + H+ (R01655, EC 3.5.4.9). Catalysed by methylenetetrahydrofolate dehydrogenase (NADP+) / methenyltetrahydrofolate cyclohydrolase: folD (TPADAL_0732).
* 5,10-Methenyltetrahydrofolate => 5,10-Methylenetetrahydrofolate. 5,10-Methylenetetrahydrofolate + NADP+ <=> 5,10-Methenyltetrahydrofolate + NADPH (R01220, EC 1.5.1.5). Catalysed by methylenetetrahydrofolate dehydrogenase (NADP+) / methenyltetrahydrofolate cyclohydrolase: folD.

Name of this pathway: Carbon fixation pathways in prokaryotes - Treponema pallidum subsp. pallidum DAL-1
KEGG pathway tpu00720
Class: Metabolism > Energy metabolism

## Modules complete in this genome
* Phosphate acetyltransferase-acetate kinase pathway, acetyl-CoA => acetate (M00579)
